Terpenoid backbone biosynthesis - Thermococcus sp. AM4
KEGG pathway tha00900
Organism: Thermococcus sp. AM4 (Prokaryotes > Archaea > Methanobacteriota > Thermococcus)
Derived from the reference map by orthology, which does not show that the pathway is active here.
Class: Metabolism > Metabolism of terpenoids and polyketides

[C5 isoprenoid biosynthesis, mevalonate pathway, archaea (module M00849, complete in this genome)]
(1) Acetyl-CoA <=> Acetoacetyl-CoA. 2 Acetyl-CoA <=> CoA + Acetoacetyl-CoA (R00238, EC 2.3.1.9). Catalysed by acetyl-CoA C-acetyltransferase: TAM4_466.
(2) Acetoacetyl-CoA + Acetyl-CoA => (S)-3-Hydroxy-3-methylglutaryl-CoA. (S)-3-Hydroxy-3-methylglutaryl-CoA + CoA <=> Acetyl-CoA + H2O + Acetoacetyl-CoA (R01978, EC 2.3.3.10). Catalysed by hydroxymethylglutaryl-CoA synthase: TAM4_592.
(3) (S)-3-Hydroxy-3-methylglutaryl-CoA => (R)-Mevalonate. (R)-Mevalonate + CoA + 2 NADP+ <=> (S)-3-Hydroxy-3-methylglutaryl-CoA + 2 NADPH + 2 H+ (R02082, EC 1.1.1.34). Catalysed by hydroxymethylglutaryl-CoA reductase (NADPH): TAM4_2137.
(4) (R)-Mevalonate => (R)-5-Phosphomevalonate. ATP + (R)-Mevalonate <=> ADP + (R)-5-Phosphomevalonate (R02245, EC 2.7.1.36). Catalysed by mevalonate kinase: TAM4_1835.
(5) (R)-5-Phosphomevalonate => trans-Anhydromevalonate 5-phosphate. (R)-5-Phosphomevalonate <=> trans-Anhydromevalonate 5-phosphate + H2O (R12894, EC 4.2.1.182). Catalysed by phosphomecalonate degydratase small subunit: TAM4_1938; phosphomecalonate degydratase large subunit: TAM4_2182.
(6) trans-Anhydromevalonate 5-phosphate => Isopentenyl phosphate. trans-Anhydromevalonate 5-phosphate <=> Isopentenyl phosphate + CO2 (R12895, EC 4.1.1.126). Catalysed by flavin prenyltransferase: TAM4_2025; anhydromevalonate phosphate decarboxylase: TAM4_1818.
(7) From the product of step 3: (R)-Mevalonate => (R)-Mevalonate 3-phosphate. Reaction R10779. No gene is listed for this step.
(8) (R)-Mevalonate 3-phosphate => (R)-Mevalonate 3,5-bisphosphate. Reaction R10780. No gene is listed for this step.
(9) (R)-Mevalonate 3,5-bisphosphate => Isopentenyl phosphate. Reaction R10781. No gene is listed for this step.
(10) Isopentenyl phosphate => Isopentenyl diphosphate. ATP + Isopentenyl phosphate <=> ADP + Isopentenyl diphosphate (R10093, EC 2.7.4.26). Catalysed by isopentenyl phosphate kinase: TAM4_1700.
(11) Isopentenyl diphosphate <=> Dimethylallyl diphosphate (R01123, EC 5.3.3.2). Catalysed by isopentenyl-diphosphate Delta-isomerase: TAM4_226.

[C10-C20 isoprenoid biosynthesis, bacteria (module M00364, complete in this genome)]
(1) Dimethylallyl diphosphate + Isopentenyl diphosphate => Geranyl diphosphate. Dimethylallyl diphosphate + Isopentenyl diphosphate <=> Diphosphate + Geranyl diphosphate (R01658, EC 2.5.1.1). Catalysed by geranylgeranyl diphosphate synthase, type I: TAM4_318.
(2) Geranyl diphosphate + Isopentenyl diphosphate => trans,trans-Farnesyl diphosphate. Geranyl diphosphate + Isopentenyl diphosphate <=> Diphosphate + trans,trans-Farnesyl diphosphate (R02003, EC 2.5.1.10). Catalysed by geranylgeranyl diphosphate synthase, type I: TAM4_318.
(3) trans,trans-Farnesyl diphosphate + Isopentenyl diphosphate => Geranylgeranyl diphosphate. trans,trans-Farnesyl diphosphate + Isopentenyl diphosphate <=> Diphosphate + Geranylgeranyl diphosphate (R02061, EC 2.5.1.29). Catalysed by geranylgeranyl diphosphate synthase, type I: TAM4_318.

[Further reactions]
* Geranylgeranyl diphosphate => tritrans,heptacis-Undecaprenyl diphosphate. Geranylgeranyl diphosphate + 7 Isopentenyl diphosphate <=> 7 Diphosphate + tritrans,heptacis-Undecaprenyl diphosphate (R09730, EC 2.5.1.89). Catalysed by tritrans,polycis-undecaprenyl-diphosphate synthase [geranylgeranyl-diphosphate specific]: TAM4_934.

[Modules complete in this genome]
* C10-C20 isoprenoid biosynthesis, bacteria (M00364)
* C10-C20 isoprenoid biosynthesis, archaea (M00365)
* C5 isoprenoid biosynthesis, mevalonate pathway, archaea (M00849)
